Thiamine metabolism in Latilactobacillus curvatus
Subsystem of Latilactobacillus_curvatus_ELA204033_testmultiplegenomes (TheMEMOLab/SalmonMicrobialGenomeAtlas_SMGA), a genome-scale metabolic model of Latilactobacillus curvatus. It holds 4 reactions and 5 genes.

- 4-Amino-5-hydroxymethyl-2-methylpyrimidine + ATP → 4-Amino-2-methyl-5-phosphomethylpyrimidine + ADP + H+ in the cytosol. hydroxymethylpyrimidine kinase (ATP) (EC 2.7.1.49), encoded by (Latilactobacillus_curvatus_ELA204033__testmultiplegenomes.RAST.CDS.247 or Latilactobacillus_curvatus_ELA204033__testmultiplegenomes.RAST.CDS.182 or Latilactobacillus_curvatus_ELA204033__testmultiplegenomes.RAST.CDS.1011) or Latilactobacillus_curvatus_ELA204033__testmultiplegenomes.RAST.CDS.247.
- 4-Amino-2-methyl-5-phosphomethylpyrimidine + ATP → 2-Methyl-4-amino-5-hydroxymethylpyrimidine diphosphate + ADP in the cytosol. phosphomethylpyrimidine kinase (EC 2.7.4.7), encoded by Latilactobacillus_curvatus_ELA204033__testmultiplegenomes.RAST.CDS.1011 or Latilactobacillus_curvatus_ELA204033__testmultiplegenomes.RAST.CDS.247 or Latilactobacillus_curvatus_ELA204033__testmultiplegenomes.RAST.CDS.182.
- 2-Methyl-4-amino-5-hydroxymethylpyrimidine diphosphate + 4-Methyl-5-(2-phosphoethyl)-thiazole + H+ → Diphosphate + Thiamin monophosphate in the cytosol. thiamine-phosphate diphosphorylase (EC 2.5.1.3), encoded by Latilactobacillus_curvatus_ELA204033__testmultiplegenomes.RAST.CDS.1009.
- ATP + Thiamin → AMP + H+ + Thiamine diphosphate in the cytosol. Thiamin Pyrophosphokinase (Ec 2.7.6.2), encoded by Latilactobacillus_curvatus_ELA204033__testmultiplegenomes.RAST.CDS.1505.